# Cardiolipin Biosynthesis CL(18:0/20:4(5Z,8Z,11Z,14Z)/20:4(5Z,8Z,11Z,14Z)/16:1(9Z)) (SMP0078461, PW079477)

Organism: Bos taurus
Category: Metabolite Pathway / Metabolic
Propagated by homology from SMP0028263

## Summary
Cardiolipin (CL) is an important component of the inner mitochondrial membrane where it constitutes about 20% of the total lipid composition. It is essential for the optimal function of numerous enzymes that are involved in mitochondrial energy metabolism. (Wikipedia) Cardiolipin biosynthesis occurs mainly in the mitochondria, but there also exists an alternative synthesis route for CDP-diacylglycerol that takes place in the endoplasmic reticulum. This second route may supplement this pathway. All membrane-localized enzymes are coloured dark green in the image. First, dihydroxyacetone phosphate (or glycerone phosphate) from glycolysis is used by the cytosolic enzyme glycerol-3-phosphate dehydrogenase [NAD(+)] to synthesize sn-glycerol 3-phosphate. Second, the mitochondrial outer membrane enzyme glycerol-3-phosphate acyltransferase esterifies an acyl-group to the sn-1 position of sn-glycerol 3-phosphate to form 1-acyl-sn-glycerol 3-phosphate (lysophosphatidic acid or LPA). Third, the enzyme 1-acyl-sn-glycerol-3-phosphate acyltransferase converts LPA into phosphatidic acid (PA or 1,2-diacyl-sn-glycerol 3-phosphate) by esterifying an acyl-group to the sn-2 position of the glycerol backbone. PA is then transferred to the inner mitochondrial membrane to continue cardiolipin synthesis. Fourth, magnesium-dependent phosphatidate cytidylyltransferase catalyzes the conversion of PA into CDP-diacylglycerol. Fifth, CDP-diacylglycerol--glycerol-3-phosphate 3-phosphatidyltransferase synthesizes phosphatidylglycerophosphate (PGP). Sixth, phosphatidylglycerophosphatase and protein-tyrosine phosphatase dephosphorylates PGP to form phosphatidylglycerol (PG). Last, cardiolipin synthase catalyzes the synthesis of cardiolipin by transferring a phosphatidyl group from a second CDP-diacylglycerol to PG. It requires a divalent metal cation cofactor.

## Proteins
Glycerol-3-phosphate dehydrogenase [NAD(+)], cytoplasmic (GPD1, Q5EA88); Phosphatidate cytidylyltransferase 2 (CDS2, A0JNC1); Dihydroxyacetone phosphate acyltransferase (GNPAT, A4IF87); CDP-diacylglycerol--glycerol-3-phosphate 3-phosphatidyltransferase, mitochondrial (PGS1, Q2KJ28); CRLS1 protein (CRLS1, A5PJS7); Protein tyrosine phosphatase, mitochondrial 1 (PTPMT1, Q2NKZ7); 1-acyl-sn-glycerol-3-phosphate acyltransferase delta (AGPAT4, Q5E9R2)

## Metabolites
Arachidonyl-CoA; CDP-DG(18:0/20:4(5Z,8Z,11Z,14Z)); CDP-DG(20:4(5Z,8Z,11Z,14Z)/16:1(9Z)); CL(18:0/20:4(5Z,8Z,11Z,14Z)/20:4(5Z,8Z,11Z,14Z)/16:1(9Z)); Coenzyme A; Cytidine monophosphate; Cytidine triphosphate; Dihydroxyacetone phosphate; Glycerol 3-phosphate; Hydrogen Ion; LPA(18:0/0:0); NAD; NADH; PA(18:0/20:4(5Z,8Z,11Z,14Z)); PG(18:0/20:4(5Z,8Z,11Z,14Z)); PGP(18:0/20:4(5Z,8Z,11Z,14Z)); Phosphate; Pyrophosphate; Stearoyl-CoA; Water

## Reactions and transport
1. NADH + Dihydroxyacetone phosphate + Hydrogen Ion => NAD + Glycerol 3-phosphate; enzyme: Glycerol-3-phosphate dehydrogenase [NAD(+)], cytoplasmic (GPD1)
2. Stearoyl-CoA + Glycerol 3-phosphate => Coenzyme A + LPA(18:0/0:0); enzyme: Dihydroxyacetone phosphate acyltransferase (GNPAT)
3. LPA(18:0/0:0) + Arachidonyl-CoA => Coenzyme A + PA(18:0/20:4(5Z,8Z,11Z,14Z)); enzyme: 1-acyl-sn-glycerol-3-phosphate acyltransferase delta (AGPAT4)
4. Transport: PA(18:0/20:4(5Z,8Z,11Z,14Z)) [Mitochondrial Outer Membrane] => PA(18:0/20:4(5Z,8Z,11Z,14Z)) [Mitochondrial Inner Membrane]
5. Cytidine triphosphate + PA(18:0/20:4(5Z,8Z,11Z,14Z)) => CDP-DG(18:0/20:4(5Z,8Z,11Z,14Z)) + Pyrophosphate; enzyme: Phosphatidate cytidylyltransferase 2 (CDS2); EC 2.7.7.41
6. CDP-DG(18:0/20:4(5Z,8Z,11Z,14Z)) + Glycerol 3-phosphate => PGP(18:0/20:4(5Z,8Z,11Z,14Z)) + Cytidine monophosphate; enzyme: CDP-diacylglycerol--glycerol-3-phosphate 3-phosphatidyltransferase, mitochondrial (PGS1); EC 2.7.8.5
7. PGP(18:0/20:4(5Z,8Z,11Z,14Z)) + Water => PG(18:0/20:4(5Z,8Z,11Z,14Z)) + Phosphate; enzyme: Protein tyrosine phosphatase, mitochondrial 1 (PTPMT1)
8. PG(18:0/20:4(5Z,8Z,11Z,14Z)) + CDP-DG(20:4(5Z,8Z,11Z,14Z)/16:1(9Z)) => Cytidine monophosphate + CL(18:0/20:4(5Z,8Z,11Z,14Z)/20:4(5Z,8Z,11Z,14Z)/16:1(9Z)); enzyme: CRLS1 protein (CRLS1)

## Linked pathways
Glycolysis via Dihydroxyacetone phosphate

## References
PMID 22409430, PMID 16305752, PMID 19393038